Citrate cycle (TCA cycle) in Paraeggerthella hongkongensis
Subsystem of 230658.4 (emmamglass/ProbioticsAndWomensHealth), a genome-scale metabolic model of Paraeggerthella hongkongensis. It holds 9 reactions and 31 genes.
The model file names no subsystems; reactions are grouped by the subsystem or pathway that their identifiers have in BiGG, VMH, KEGG or MetaCyc, so a group may be only a fragment of its pathway.
The model names genes by KEGG entries, such as ele:Elen_2796. These are probably homologs, not this organism's own genes.

1. Complex_II (rxn30643_c), EC 1.3.5.1
   Succinate + Q <=> Fumarate + QH2  (cytosol)
   Genes: ele:Elen_2796 or ele:Elen_2354 or aeq:AEQU_0566 or nmo:Nmlp_3366 or tpz:Tph_c13610 or ele:Elen_0124 or ele:Elen_0172 or ele:Elen_0977 or ele:Elen_0629 or acel:acsn021_35790 or ele:Elen_2817 or cck:Ccar_05915 or ele:Elen_0253 or eyy:EGYY_08100 or ele:Elen_0486 or ele:Elen_0208 or ele:Elen_0166 or fpa:FPR_19950 or ele:Elen_0125 or lpx:ASU28_14005 or eyy:EGYY_08830 or eyy:EGYY_19010 or ele:Elen_3021 or cbac:JI75_02935 or eyy:EGYY_02970

2. Fumarate Hydratase (rxn33856_c), EC 4.2.1.2
   L-Malate <=> H2O + Fumarate  (cytosol)
   Genes: aeq:AEQU_1366 or aeq:AEQU_1365

3. Citrate Synthase (rxn34204_c), EC 2.3.3.1, 2.3.3.16, 2.3.3.3
   Oxaloacetate + H2O + Acetyl-CoA => Citrate + CoA + H+  (cytosol)
   Genes: ele:Elen_0085

4. Aconitate Hydratase (rxn33231_c), EC 4.2.1.3, 4.2.1.4
   Citrate <=> H2O + cis-Aconitate  (cytosol)
   Genes: gpa:GPA_30180

5. Aconitate Hydratase, Cytoplasmic, Putative / Citrate Hydro-Lyase/Aconitase, Putative (rxn34304_c), EC 4.2.1.3
   cis-Aconitate + H2O <=> Isocitrate  (cytosol)
   Genes: gpa:GPA_30180

6. Isocitrate:Nadp+ Oxidoreductase (rxn32171_c), EC 1.1.1.42
   Isocitrate + NADP <=> NADPH + H+ + Oxalosuccinate  (cytosol)
   Genes: gpa:GPA_30360

7. IDH (ambiguous) (rxn25051_c), EC 1.1.1.42, 4.1.1.-
   Oxalosuccinate + H+ => CO2 + 2-Oxoglutarate  (cytosol)
   Genes: gpa:GPA_30360

8. Isocitrate dehydrogenase (NAD+) (rxn30141_c), EC 1.1.1.286, 1.1.1.41
   NAD + Isocitrate => NADH + CO2 + 2-Oxoglutarate  (cytosol)
   Genes: ele:Elen_2334

9. Succinate:CoA ligase (GDP-forming) (rxn00306_c), EC 6.2.1.4
   CoA + Succinate + GTP <=> Phosphate + GDP + Succinyl-CoA  (cytosol)